bin16.fa_assembly.RAST.mdl (vicru93/Community-scale-metabolic-modelling-in-AD), a genome-scale metabolic model of an organism or community that the file does not name: subsystems with one or two reactions
The model file names no subsystems; reactions are grouped by the subsystem or pathway that their identifiers have in BiGG, VMH, KEGG or MetaCyc, so a group may be only a fragment of its pathway.

Biosynthesis of siderophore group nonribosomal peptides
- H2O + Isochorismate → Pyruvate + 2,3-Dihydroxy-2,3-dihydrobenzoate in the cytosol. Isochorismate pyruvate-hydrolase (EC 3.3.2.1), encoded by bin16.fa_assembly.RAST.CDS.167_mRNA and bin16.fa_assembly.RAST.CDS.167.

Amino Acid Metabolism
- H2O + gly-asp-L ⇌ Glycine + L-Aspartate in the cytosol. aminopeptidase (EC 3.4.13.18), encoded by (bin16.fa_assembly.RAST.CDS.550_mRNA and bin16.fa_assembly.RAST.CDS.550) or (bin16.fa_assembly.RAST.CDS.1681 and bin16.fa_assembly.RAST.CDS.1710 and bin16.fa_assembly.RAST.CDS.1710_mRNA and bin16.fa_assembly.RAST.CDS.1681_mRNA).
- H2O + gly-glu-L ⇌ L-Glutamate + Glycine in the cytosol. methionyl aminopeptidase, encoded by (bin16.fa_assembly.RAST.CDS.550_mRNA and bin16.fa_assembly.RAST.CDS.550) or (bin16.fa_assembly.RAST.CDS.1681 and bin16.fa_assembly.RAST.CDS.1710 and bin16.fa_assembly.RAST.CDS.1710_mRNA and bin16.fa_assembly.RAST.CDS.1681_mRNA).

Pentose and glucuronate interconversions
- Xylose ⇌ D-Lyxulose in the cytosol. D-xylose aldose-ketose-isomerase (EC 5.3.1.5), encoded by bin16.fa_assembly.RAST.CDS.1208.
- ATP + D-Lyxulose → ADP + H+ + D-Xylulose5-phosphate in the cytosol. ATP:D-xylulose 5-phosphotransferase (EC 2.7.1.17), encoded by bin16.fa_assembly.RAST.CDS.516 and bin16.fa_assembly.RAST.CDS.516_mRNA.

(aminomethyl)phosphonate degradation
- H2O + PPi → 2 Phosphate + H+ in the cytosol. diphosphate phosphohydrolase (EC 3.6.1.1), encoded by bin16.fa_assembly.RAST.CDS.1609 and bin16.fa_assembly.RAST.CDS.1609_mRNA.

Methionine Metabolism
- L-Serine + Homocysteine ⇌ H2O + Cystathionine in the cytosol. L-Serine hydro-lyase (adding homocysteine) (EC 4.2.1.22), encoded by bin16.fa_assembly.RAST.CDS.816_mRNA and bin16.fa_assembly.RAST.CDS.816.

Cysteine Metabolism
- H2S2O3 + O-Acetyl-L-serine + trdrd → Acetate + H+ + Sulfite + L-Cysteine + trdox in the cytosol. O3-acetyl-L-serine:thiosulfate 2-amino-2-carboxyethyltransferase (reducing, L-cysteine-forming) (EC 2.5.1.49, 2.5.1.47), encoded by bin16.fa_assembly.RAST.CDS.1523_mRNA and bin16.fa_assembly.RAST.CDS.1523.
- H2O + Adenosine 3-5-bisphosphate → Phosphate + AMP in the cytosol. Adenosine 3',5'-bisphosphate 3'-phosphohydrolase (EC 3.1.3.7), encoded by bin16.fa_assembly.RAST.CDS.902 and bin16.fa_assembly.RAST.CDS.902_mRNA.

Taurine and hypotaurine metabolism
- ATP + Acetate ⇌ ADP + Acetylphosphate in the cytosol. ATP:acetate phosphotransferase (EC 2.7.2.15, 2.7.2.1), encoded by bin16.fa_assembly.RAST.CDS.62 and bin16.fa_assembly.RAST.CDS.62_mRNA.
- Phosphate + Acetyl-CoA ⇌ CoA + Acetylphosphate in the cytosol. acetyl-CoA:phosphate acetyltransferase (EC 2.3.1.8), encoded by bin16.fa_assembly.RAST.CDS.63 and bin16.fa_assembly.RAST.CDS.63_mRNA.

Inositol phosphate metabolism
- H2O + Inositol 1-phosphate → Phosphate + L-Inositol in the cytosol. 1D-myo-Inositol 1-phosphate phosphohydrolase (EC 3.1.3.25), encoded by bin16.fa_assembly.RAST.CDS.166_mRNA and bin16.fa_assembly.RAST.CDS.166.
- H2O + Inositol 4-phosphate → Phosphate + L-Inositol in the cytosol. 1D-myo-Inositol 4-phosphate phosphohydrolase (EC 3.1.3.25), encoded by bin16.fa_assembly.RAST.CDS.166_mRNA and bin16.fa_assembly.RAST.CDS.166.

Fatty Acid Degradation
- 2 Acetyl-CoA ⇌ CoA + Acetoacetyl-CoA in the cytosol. Acetyl-CoA:acetyl-CoA C-acetyltransferase (EC 2.3.1.9), encoded by bin16.fa_assembly.RAST.CDS.1093 or bin16.fa_assembly.RAST.CDS.1093.

Selenoamino acid metabolism
- H2O + ATP + Selenomethionine → Phosphate + PPi + H+ + Se-Adenosylselenomethionine in the cytosol. ATP:L-selenomethione S-adenosyltransferase (EC 2.5.1.6), encoded by bin16.fa_assembly.RAST.CDS.441_mRNA and bin16.fa_assembly.RAST.CDS.441.

Riboflavin metabolism
- ATP + Riboflavin ⇌ ADP + FMN + H+ in the cytosol. ATP:riboflavin 5'-phosphotransferase (EC 2.7.1.26), encoded by bin16.fa_assembly.RAST.CDS.900.
- ATP + FMN → PPi + FAD in the cytosol. ATP:FMN adenylyltransferase (EC 2.7.7.2), encoded by bin16.fa_assembly.RAST.CDS.900.

Carbon fixation in photosynthetic organisms
- Sedoheptulose 1,7-bisphosphate ⇌ Glycerone-phosphate + D-Erythrose4-phosphate in the cytosol. Sedoheptulose 1,7-bisphosphate D-glyceraldehyde-3-phosphate-lyase (EC 4.1.2.13, 4.1.2.-), encoded by bin16.fa_assembly.RAST.CDS.465_mRNA and bin16.fa_assembly.RAST.CDS.465.
- D-fructose-6-phosphate + Glyceraldehyde3-phosphate ⇌ D-Xylulose5-phosphate + D-Erythrose4-phosphate in the cytosol. D-Fructose 6-phosphate:D-glyceraldehyde-3-phosphate glycolaldehyde transferase (EC 2.2.1.1), encoded by bin16.fa_assembly.RAST.CDS.1732 and bin16.fa_assembly.RAST.CDS.1711 and bin16.fa_assembly.RAST.CDS.1711_mRNA and bin16.fa_assembly.RAST.CDS.1732_mRNA.

Purine and Pyrimidine Biosynthesis
- H+ + dATP + GMP ⇌ GDP + dADP in the cytosol. guanylate kinase (GMP:dATP), encoded by bin16.fa_assembly.RAST.CDS.1811_mRNA and bin16.fa_assembly.RAST.CDS.1811.

Phosphonate and phosphinate metabolism
- 2 H+ + 3-Phosphonopyruvate → CO2 + Phosphonoacetaldehyde in the cytosol. 3-phosphonopyruvate carboxy-lyase (EC 4.1.1.82), encoded by bin16.fa_assembly.RAST.CDS.179 and bin16.fa_assembly.RAST.CDS.179_mRNA.

Carbon fixation pathways in prokaryotes
- NADPH + Acrylyl-CoA ⇌ NADP + Propionyl-CoA in the cytosol. propanoyl-CoA:NADP+ 2-oxidoreductase (EC 1.3.1.-, 1.3.1.84), encoded by bin16.fa_assembly.RAST.CDS.1404_mRNA and bin16.fa_assembly.RAST.CDS.1404.

Lipoic acid metabolism
- ATP + Lipoate → PPi + Lipoyl-AMP in the cytosol. ATP:lipoate adenylyltransferase (EC 2.7.7.63), encoded by bin16.fa_assembly.RAST.CDS.1069 and bin16.fa_assembly.RAST.CDS.1069_mRNA.
- ATP + (R)-Lipoic acid → PPi + Lipoyl-AMP in the cytosol. ATP:lipoate adenylyltransferase (EC 2.7.7.63), encoded by bin16.fa_assembly.RAST.CDS.1069 and bin16.fa_assembly.RAST.CDS.1069_mRNA.

Biotin metabolism
- ATP + BIOT → PPi + Biotinyl-5-AMP in the cytosol. Biotin:CoA ligase (AMP-forming) (EC 6.3.4.15, 6.3.4.9, 6.3.4.11, 6.2.1.11, 6.3.4.10), encoded by bin16.fa_assembly.RAST.CDS.686.
- Biotinyl-5-AMP + Apo-[carboxylase] ⇌ AMP + H+ + Holo-[carboxylase] in the cytosol. Biotinyl-5'-AMP:apo-[carboxylase] ligase (AMP-forming) (EC 6.3.4.15, 6.3.4.9, 6.3.4.10, 6.3.4.11), encoded by bin16.fa_assembly.RAST.CDS.686.

superoxide radicals degradation
- O2 + H2O2 → 2 H+ + 2 O2- in the cytosol. Superoxide:superoxide oxidoreductase (EC 1.15.1.1), encoded by bin16.fa_assembly.RAST.CDS.702_mRNA and bin16.fa_assembly.RAST.CDS.1791 and bin16.fa_assembly.RAST.CDS.702 and bin16.fa_assembly.RAST.CDS.1791_mRNA.

Benzoate degradation
- 5 H+ + Succinyl-CoA + 3-Oxoadipate ⇌ Succinate + 3-Oxoadipyl-CoA in the cytosol. Succinyl-CoA:3-oxoadipate CoA-transferase (EC 2.8.3.6), encoded by bin16.fa_assembly.RAST.CDS.1339 and bin16.fa_assembly.RAST.CDS.1339_mRNA.

C5-Branched dibasic acid metabolism
- L-threo-3-Methylaspartate ⇌ NH3 + Mesaconate in the cytosol. L-threo-3-Methylaspartate ammonia-lyase (EC 4.3.1.2), encoded by bin16.fa_assembly.RAST.CDS.731_mRNA and bin16.fa_assembly.RAST.CDS.731.
- L-threo-3-Methylaspartate ⇌ L-Glutamate in the cytosol. L-threo-3-Methylaspartate carboxy-aminomethylmutase (EC 5.4.99.1), encoded by bin16.fa_assembly.RAST.CDS.728_mRNA and bin16.fa_assembly.RAST.CDS.728 and bin16.fa_assembly.RAST.CDS.730 and bin16.fa_assembly.RAST.CDS.730_mRNA.

Streptomycin biosynthesis
- H2O + Inositol 3-phosphate → Phosphate + L-Inositol in the cytosol. 1D-myo-Inositol 3-phosphate phosphohydrolase (EC 3.1.3.25), encoded by bin16.fa_assembly.RAST.CDS.166_mRNA and bin16.fa_assembly.RAST.CDS.166.
- ATP + D-Glucose ⇌ ADP + H+ + D-glucose-6-phosphate in the cytosol. ATP:D-glucose 6-phosphotransferase (EC 2.7.1.2, 2.7.1.1), encoded by bin16.fa_assembly.RAST.CDS.422_mRNA and bin16.fa_assembly.RAST.CDS.422.

rubber biosynthesis
- Isopentenyldiphosphate + Farnesyldiphosphate → PPi + H+ + trans,trans,cis-Geranylgeranyl diphosphate in the cytosol. Farnesyl diphosphate:Isopentenyl diphosphate farnesyl cistransferase (EC 2.5.1.-), encoded by bin16.fa_assembly.RAST.CDS.89 and bin16.fa_assembly.RAST.CDS.89_mRNA.

Tryptophan metabolism
- H2O + L-Tryptophan → NH3 + Pyruvate + indol in the cytosol. L-tryptophan indole-lyase (deaminating; pyruvate-forming) (EC 4.1.99.1), encoded by bin16.fa_assembly.RAST.CDS.949_mRNA and bin16.fa_assembly.RAST.CDS.1163 and bin16.fa_assembly.RAST.CDS.949 and bin16.fa_assembly.RAST.CDS.1163_mRNA and bin16.fa_assembly.RAST.CDS.1678 and bin16.fa_assembly.RAST.CDS.1678_mRNA and bin16.fa_assembly.RAST.CDS.815_mRNA and bin16.fa_assembly.RAST.CDS.1447 and bin16.fa_assembly.RAST.CDS.1447_mRNA and bin16.fa_assembly.RAST.CDS.815.
- 2-Amino-3-carboxymuconate semialdehyde → H2O + Quinolinate in the cytosol. rxn02989, no gene assigned.

Fructose and mannose metabolism
- D-fructose-1-phosphate ⇌ Glycerone-phosphate + D-Glyceraldehyde in the cytosol. D-Fructose 1-phosphate D-glyceraldehyde-3-phosphate-lyase (EC 4.1.2.13), encoded by bin16.fa_assembly.RAST.CDS.465_mRNA and bin16.fa_assembly.RAST.CDS.465.
- D-mannose-6-phosphate ⇌ D-Mannose1-phosphate in the cytosol. D-Mannose 6-phosphate 1,6-phosphomutase (EC 5.4.2.8), encoded by bin16.fa_assembly.RAST.CDS.391_mRNA and bin16.fa_assembly.RAST.CDS.391.

glycerol degradation V
- Phosphoenolpyruvate + Glycerone ⇌ Pyruvate + Glycerone-phosphate in the cytosol. Phosphoenolpyruvate:glycerone phosphotransferase (EC 2.7.1.121), encoded by bin16.fa_assembly.RAST.CDS.1816_mRNA and bin16.fa_assembly.RAST.CDS.1816.

Glutathione metabolism
- H2O + Cys-Gly ⇌ Glycine + L-Cysteine in the cytosol. L-cysteinylglycine dipeptidase (EC 3.4.11.1, 3.4.11.23, 3.4.11.2, 3.4.13.-, 3.4.13.18), encoded by bin16.fa_assembly.RAST.CDS.1681 and bin16.fa_assembly.RAST.CDS.1710 and bin16.fa_assembly.RAST.CDS.1710_mRNA and bin16.fa_assembly.RAST.CDS.1681_mRNA.
- L-Glutamate + Cys-Gly → H2O + GSH in the cytosol. glutathione gamma-glutamylaminopeptidase (EC 3.4.19.13, 2.3.2.2), no gene assigned.

heterolactic fermentation
- NAD + 6-Phospho-D-gluconate → NADH + CO2 + D-Ribulose5-phosphate in the cytosol. rxn11040 (EC 1.1.1.343, 1.1.1.44), encoded by bin16.fa_assembly.RAST.CDS.1789 and bin16.fa_assembly.RAST.CDS.1789_mRNA.

Thiamine metabolism
- ATP + Thiamin → AMP + TPP + H+ in the cytosol. ATP:thiamine diphosphotransferase (EC 2.7.6.2), encoded by bin16.fa_assembly.RAST.CDS.104_mRNA and bin16.fa_assembly.RAST.CDS.104.
- Pyruvate + H+ + Glyceraldehyde3-phosphate → CO2 + 1-deoxy-D-xylulose5-phosphate in the cytosol. 1-Deoxy-D-xylulose-5-phosphate pyruvate-lyase (carboxylating) (EC 2.2.1.7), encoded by bin16.fa_assembly.RAST.CDS.975_mRNA and bin16.fa_assembly.RAST.CDS.975.

aerobic respiration I (cytochrome c)
- NADH + H+ + Ubiquinone-8 → NAD + Ubiquinol-8 in the cytosol. dihydronicotinamide adenine dinucleotide-coenzyme Q reductase (EC 1.6.5.2, 1.6.5.9, 1.6.5.3), encoded by bin16.fa_assembly.RAST.CDS.1097 and bin16.fa_assembly.RAST.CDS.678_mRNA and bin16.fa_assembly.RAST.CDS.678.

Sulfur metabolism
- 3-phosphoadenylylsulfate + trdrd → Adenosine 3-5-bisphosphate + H+ + Sulfite + trdox in the cytosol. adenosine 3',5'-bisphosphate,sulfite:oxidized-thioredoxin oxidoreductase (3'-phosphoadenosine-5'-phosphosulfate -forming) (EC 1.8.4.8), encoded by bin16.fa_assembly.RAST.CDS.1756 and bin16.fa_assembly.RAST.CDS.431.

phenylmercury acetate degradation
- NADP + Hg ⇌ NADPH + H+ + Hg2+ in the cytosol. Hg:NADP+ oxidoreductase (EC 1.16.1.1), encoded by bin16.fa_assembly.RAST.CDS.411 and bin16.fa_assembly.RAST.CDS.411_mRNA.

Selenocompound metabolism
- H2O + ATP + Selenide → Phosphate + AMP + 2 H+ + Selenophosphate in the cytosol. ATP:selenide, water phosphotransferase (EC 2.7.9.3), encoded by bin16.fa_assembly.RAST.CDS.1768.

Glycerolipid metabolism
- ATP + Glycerol → ADP + H+ + Glycerol-3-phosphate in the cytosol. ATP:glycerol 3-phosphotransferase (EC 2.7.1.30), encoded by bin16.fa_assembly.RAST.CDS.873_mRNA and bin16.fa_assembly.RAST.CDS.873.
- H2O + NAD + D-Glyceraldehyde → NADH + 2 H+ + Glycerate in the cytosol. D-Glyceraldehyde:NAD+ oxidoreductase (EC 1.2.1.3), encoded by bin16.fa_assembly.RAST.CDS.356 and bin16.fa_assembly.RAST.CDS.356_mRNA.

long-chain fatty acid activation
- ATP + CoA + ocdca → PPi + AMP + H+ + strcoa in the cytosol. acyl-coenzyme A ligase (EC 6.2.1.3), encoded by bin16.fa_assembly.RAST.CDS.1376 and bin16.fa_assembly.RAST.CDS.617 and bin16.fa_assembly.RAST.CDS.539_mRNA and bin16.fa_assembly.RAST.CDS.617_mRNA and bin16.fa_assembly.RAST.CDS.1188_mRNA and bin16.fa_assembly.RAST.CDS.1469 and bin16.fa_assembly.RAST.CDS.1188 and bin16.fa_assembly.RAST.CDS.1469_mRNA and bin16.fa_assembly.RAST.CDS.539 and bin16.fa_assembly.RAST.CDS.1376_mRNA.
- ATP + CoA + Myristic acid → PPi + AMP + H+ + Myristoyl-CoA in the cytosol. acyl-coenzyme A ligase (EC 6.2.1.3), encoded by bin16.fa_assembly.RAST.CDS.1376 and bin16.fa_assembly.RAST.CDS.617 and bin16.fa_assembly.RAST.CDS.539_mRNA and bin16.fa_assembly.RAST.CDS.617_mRNA and bin16.fa_assembly.RAST.CDS.1188_mRNA and bin16.fa_assembly.RAST.CDS.1469 and bin16.fa_assembly.RAST.CDS.1188 and bin16.fa_assembly.RAST.CDS.1469_mRNA and bin16.fa_assembly.RAST.CDS.539 and bin16.fa_assembly.RAST.CDS.1376_mRNA.

Nucleotide Metabolism
- AMP + Triphosphate ⇌ ADP + PPi in the cytosol. adenylate kinase (Inorganic triphosphate), encoded by bin16.fa_assembly.RAST.CDS.551 and bin16.fa_assembly.RAST.CDS.551_mRNA.

beta-Alanine metabolism
- NADH + 2 H+ + beta-Alanine ⇌ H2O + NAD + 3-Aminopropanal in the cytosol. 3-aminopropanal:NAD+ oxidoreductase (EC 1.2.1.5, 1.2.1.-, 1.2.1.19, 1.2.1.3), encoded by bin16.fa_assembly.RAST.CDS.356 and bin16.fa_assembly.RAST.CDS.356_mRNA.

9-decynoate biosynthesis
- ATP + Decanoate + ACP → PPi + AMP + H+ + Decanoyl-ACP in the cytosol. acyl-[acyl-carrier-protein] synthetase  (n-C10:0) (EC 6.2.1.20), encoded by bin16.fa_assembly.RAST.CDS.445 and bin16.fa_assembly.RAST.CDS.445_mRNA and bin16.fa_assembly.RAST.CDS.671 and bin16.fa_assembly.RAST.CDS.671_mRNA.

sedoheptulose bisphosphate bypass
- ATP + Sedoheptulose7-phosphate → ADP + H+ + Sedoheptulose 1,7-bisphosphate in the cytosol. ATP:Sedoheptulose 7-phosphate 1-phosphotransferase (EC 2.7.1.11), encoded by bin16.fa_assembly.RAST.CDS.736 and bin16.fa_assembly.RAST.CDS.736_mRNA.

Fatty acid activation
- ATP + CoA + octadecenoate → PPi + AMP + Octadecenoyl-CoA in the cytosol. fatty-acid--CoA ligase (octadecenoate), encoded by bin16.fa_assembly.RAST.CDS.1376 and bin16.fa_assembly.RAST.CDS.617 and bin16.fa_assembly.RAST.CDS.539_mRNA and bin16.fa_assembly.RAST.CDS.617_mRNA and bin16.fa_assembly.RAST.CDS.1188_mRNA and bin16.fa_assembly.RAST.CDS.1469 and bin16.fa_assembly.RAST.CDS.1188 and bin16.fa_assembly.RAST.CDS.1469_mRNA and bin16.fa_assembly.RAST.CDS.539 and bin16.fa_assembly.RAST.CDS.1376_mRNA.

Nucleotide Salvage Pathway
- H2O + TTP → PPi + 2 H+ + dTMP in the cytosol. Nucleoside triphosphate pyrophosphorylase (dttp) (EC 3.6.1.-), encoded by bin16.fa_assembly.RAST.CDS.1070 and bin16.fa_assembly.RAST.CDS.1070_mRNA.
- H2O + ATP + H+ → NH3 + ITP in the cytosol. ATP aminohydrolase (EC 3.5.4.18), no gene assigned.

Phenylalanine metabolism
- 2-Oxoglutarate + L-Phenylalanine ⇌ L-Glutamate + Phenylpyruvate in the cytosol. L-Phenylalanine:2-oxoglutarate aminotransferase (EC 2.6.1.58, 2.6.1.9, 2.6.1.1, 2.6.1.57, 2.6.1.5), encoded by bin16.fa_assembly.RAST.CDS.512 or bin16.fa_assembly.RAST.CDS.512.

Sphingolipid metabolism
- L-Serine + H+ + Palmitoyl-CoA → CoA + CO2 + 3-Dehydrosphinganine in the cytosol. Palmitoyl-CoA:L-serine C-palmitoyltransferase (decarboxylating) (EC 2.3.1.50), encoded by bin16.fa_assembly.RAST.CDS.1229 and bin16.fa_assembly.RAST.CDS.1229_mRNA.

cytidylyl molybdenum cofactor biosynthesis
- CTP + Mo-molybdopterin ⇌ PPi + MCD in the cytosol. molybdenum cofactor cytidylyltransferase (EC 2.7.7.76), encoded by bin16.fa_assembly.RAST.CDS.1511_mRNA and bin16.fa_assembly.RAST.CDS.1511.

pyruvate fermentation to acetate and lactate I
- NAD + CoA + Pyruvate ⇌ NADH + CO2 + Acetyl-CoA in the cytosol. pyruvate:NAD+ 2-oxidoreductase (CoA-acetylating) (EC 2.3.1.12, 1.2.1.-, 1.2.4.1, 1.8.1.4), encoded by bin16.fa_assembly.RAST.CDS.295_mRNA and bin16.fa_assembly.RAST.CDS.295 and bin16.fa_assembly.RAST.CDS.935_mRNA and bin16.fa_assembly.RAST.CDS.935.

S-methyl-5'-thioadenosine degradation III
- H2O + H+ + 5-Methylthioadenosine ⇌ NH3 + 5'-Deoxy-5'-methylthioinosine in the cytosol. S-methyl-5'-thioadenosine amidohydrolase (EC 3.5.4.31), encoded by bin16.fa_assembly.RAST.CDS.1838 or bin16.fa_assembly.RAST.CDS.1838.

coenzyme B/coenzyme M regeneration III (coenzyme F420-dependent)
- CoM-S-S-CoB + 2 Reduced-Factor-F420 + 2 Oxidizedferredoxin → 4 H+ + CoM + HTP + 2 Oxidized-Factor-F420 + 2 Reducedferredoxin in the cytosol. [c0] (EC 1.8.98.4), encoded by bin16.fa_assembly.RAST.CDS.792 and bin16.fa_assembly.RAST.CDS.792_mRNA and bin16.fa_assembly.RAST.CDS.791 and bin16.fa_assembly.RAST.CDS.791_mRNA.

ATP biosynthesis
- ADP [cytosol] + Phosphate [cytosol] + 4 H+ [extracellular space] ⇌ H2O [cytosol] + ATP [cytosol] + 3 H+ [cytosol]. F(1)-ATPase (EC 7.1.2.2, 3.6.3.14), encoded by bin16.fa_assembly.RAST.CDS.25_mRNA and bin16.fa_assembly.RAST.CDS.29 and bin16.fa_assembly.RAST.CDS.32 and bin16.fa_assembly.RAST.CDS.32_mRNA and bin16.fa_assembly.RAST.CDS.26 and bin16.fa_assembly.RAST.CDS.25 and bin16.fa_assembly.RAST.CDS.31_mRNA and bin16.fa_assembly.RAST.CDS.30_mRNA and bin16.fa_assembly.RAST.CDS.31 and bin16.fa_assembly.RAST.CDS.29_mRNA and bin16.fa_assembly.RAST.CDS.26_mRNA and bin16.fa_assembly.RAST.CDS.30.

methylerythritol phosphate pathway I
- H2O + 1-Hydroxy-2-methyl-2-butenyl 4-diphosphate + Oxidized-flavodoxins ⇌ 2 H+ + 2-C-methyl-D-erythritol2-4-cyclodiphosphate + Reduced-flavodoxins in the cytosol. [c0] (EC 1.17.7.3), encoded by bin16.fa_assembly.RAST.CDS.93_mRNA and bin16.fa_assembly.RAST.CDS.93.

Entner-Doudoroff pathway III (semi-phosphorylative)
- H2O + NAD + Glyceraldehyde3-phosphate → NADH + 2 H+ + 3-Phosphoglycerate in the cytosol. RXN-3443 (EC 1.2.1.3), encoded by bin16.fa_assembly.RAST.CDS.356 and bin16.fa_assembly.RAST.CDS.356_mRNA.

thioredoxin pathway
- NADP + Red-Thioredoxin ⇌ NADPH + H+ + Ox-Thioredoxin in the cytosol. NADPH-thioredoxin reductase (EC 1.8.1.9), encoded by bin16.fa_assembly.RAST.CDS.1755_mRNA and bin16.fa_assembly.RAST.CDS.1755.

thiazole biosynthesis I (facultative anaerobic bacteria)
- C15812 + Adenylated-ThiS-Proteins + 2 Reducedferredoxin → AMP + Sulfur-Carrier-Proteins-ThiI + C-terminal Gly-NH-CH(2)-C(O)SH residue + 2 Oxidizedferredoxin in the cytosol. [c0], encoded by bin16.fa_assembly.RAST.CDS.789 and bin16.fa_assembly.RAST.CDS.789_mRNA.

glycogen degradation I
- Phosphate + Maltotetraose ⇌ Glucose-1-phosphate + Amylotriose in the cytosol. maltodextrin phosphorylase (EC 2.4.1.1), encoded by bin16.fa_assembly.RAST.CDS.53_mRNA and bin16.fa_assembly.RAST.CDS.53.

thiazole component of thiamine diphosphate biosynthesis I
- L-Cysteine + Sulfur-Carrier-Proteins-ThiI → L-Alanine + C15812 in the cytosol. cysteine:[ThiI sulfur-carrier protein]-L-cysteine sulfurtransferase desulfurase, encoded by bin16.fa_assembly.RAST.CDS.1767_mRNA and bin16.fa_assembly.RAST.CDS.1112 and bin16.fa_assembly.RAST.CDS.387_mRNA and bin16.fa_assembly.RAST.CDS.1767 and bin16.fa_assembly.RAST.CDS.387 and bin16.fa_assembly.RAST.CDS.788 and bin16.fa_assembly.RAST.CDS.1112_mRNA and bin16.fa_assembly.RAST.CDS.788_mRNA.

aminopropanol phosphate biosynthesis II
- H+ + L-2-Amino-acetoacetate → CO2 + Aminoacetone in the cytosol. L-2-amino-3-oxobutanoate decarboxylation (spontaneous), no gene assigned.

L-lysine degradation VII
- H2O2 + 2-Oxo-6-aminocaproate → H2O + CO2 + 5-Aminopentanoate in the cytosol. RXN-8243, no gene assigned.

Transport, Nuclear
- CoA [extracellular space] → CoA [cytosol]. CoA transporter, no gene assigned.
- 2-Oxoglutarate [extracellular space] + H+ [extracellular space] → 2-Oxoglutarate [cytosol] + H+ [cytosol]. Transport of a-ketoglutarate, extracellular (EC 2.A.1.6.-), no gene assigned.

superpathway of (Kdo)2-lipid A biosynthesis
- D-Ribulose5-phosphate → D-Arabinose5-phosphate in the cytosol. D-arabinose-5-phosphate aldose-ketose-isomerase (EC 5.3.1.13), no gene assigned.

Valine, leucine, and isoleucine metabolism
- NAD + 2-Isopropylmalate → NADH + CO2 + 4MOP in the cytosol. 3-isopropylmalate dehydrogenase, no gene assigned.

L-lysine biosynthesis I
- Pyruvate + L-Aspartate4-semialdehyde → Dihydrodipicolinate + 2 H2O + H+ in the cytosol. L-Aspartate-4-semialdehyde hydro-lyase (adding pyruvate and cyclizing) (EC 4.2.1.52), no gene assigned.

Teichoic acid biosynthesis
- all-trans-Hexaprenyl diphosphate + Isopentenyldiphosphate → PPi + H+ + all-trans-Heptaprenyl diphosphate in the cytosol. trans-hexaprenyltranstransferase (EC 2.5.1.-, 2.5.1.30), no gene assigned.

Fatty Acid Metabolism
- 2 NADPH + 3 H+ + Malonyl-CoA + Palmitate → H2O + 2 NADP + CoA + CO2 + ocdca in the cytosol. fatty acid synthase (n-C18:0), no gene assigned.

Synthesis and degradation of ketone bodies
- Acetyl-CoA + Acetoacetate → HMG-CoA in the cytosol. (S)-3-hydroxy-3-methylglutaryl-CoA acetoacetate-lyase (acetyl-CoA-forming) (EC 4.1.3.4), no gene assigned.